Cardiolipin Biosynthesis CL(14:1(11Z)/14:1(9Z)/18:1(9Z)/20:1(11Z)) (SMP0008794, PW009652)

Organism: Saccharomyces cerevisiae
Category: Metabolite Pathway / Metabolic

Description:
The biosynthesis of cardiolipin (CL) begins in the endoplasmic reticulum. Glycerone phosphate interacts with an NADPH resulting in the release of NADP and glycerol 3-phosphate. Glycerol 3-phosphate reacts with glycerol-3-phosphate O-acyltransferase resulting in the release of 1-acyl-sn-glycerol 3-phosphate (lysophosphatidic acid or LysoPA). The resulting compound reacts with an acyl-CoA via lysophosphatidate acyltransferase, resulting in the release of a phosphatidic acid (PA or 1,2-diacyl-sn-glycerol 3-phosphate). Phosphatidic acid is transported to the mitochondrial outer membrane. Once in, it gets transported into the mitochondrial inner membrane. The phosphatidic acid reacts with cytidine triphosphate through a phosphatidate cytidyltransferase resulting in the release of a CDP-diacylglycerol (CDP-DG). The resulting compound reacts with a glycerol 3-phosphate through a CDP-diacylglycerol-glycerol-3-phosphate 3-phosphatidyltransferase resulting in the release of cytidine monophosphate and phosphatidylglycerophosphate (PGP). PGP reacts with phosphatidylglycerophosphatase GEP4 resulting in the release of phosphatidylglycerol (PG). PG reacts with a CDP-DG through a cardiolipin synthase resulting in the release of CL and cytidine monophosphate. Cardiolipin remodelling begins with the removal of an acyl chain to form 1-monolysocardiolipin (1-MLCL) via the lipase Cld1p. This is followed by the enzyme Taz1p transferring an acyl chain from a phospholipid (e.g. phosphatidylcholine) to reform cardiolipin.

Proteins:
Glycerol-3-phosphate O-acyltransferase 2 (GPT2, P36148); Glycerol-3-phosphate O-acyltransferase 1 (SCT1, P32784); acyl-CoA:lyso-phospholipid acyltransferase (ALE1, Q08548); Probable 1-acyl-sn-glycerol-3-phosphate acyltransferase (SLC1, P33333); Lipase 4 (TGL4, P36165); Lysophosphatidic acid:oleoyl-CoA acyltransferase 1 (LOA1, Q06508); Lipase 5 (TGL5, Q12043); CDP-diacylglycerol--glycerol-3-phosphate 3-phosphatidyltransferase (PGS1, P25578); Phosphatidate cytidylyltransferase, mitochondrial (TAM41, P53230); Phosphatidylglycerophosphatase GEP4, mitochondrial (GEP4, P38812); Protein UPS1, mitochondrial (UPS1, Q05776); Mitochondrial distribution and morphology protein 34 (MDM34, P53083); Phosphatidate cytidylyltransferase (CDS1, P38221); Mitochondrial distribution and morphology protein 35 (MDM35, O60200); Maintenance of mitochondrial morphology protein 1 (MMM1, P41800); Mitochondrial distribution and morphology protein 10 (MDM10, P18409); Mitochondrial distribution and morphology protein 12 (MDM12, Q92328); Cardiolipin synthase (CMP-forming) (CRD1, Q07560); lipase Cldp1 (CENPK1137D_3078, N1P9W4); transacylase Taz1p (CENPK1137D_1833, N1NWI7)

Metabolites:
(2E)-Hexadecenoyl-CoA; 1-MLCL(0:0/16:0/16:0/16:0); 1-palmitoylglycerol 3-phosphate; 2-MLCL(16:0/16:0/16:0/0:0); CDP-DG(14:1(11Z)/14:1(9Z)); CDP-DG(18:1(9Z)/20:1(11Z)); CL(14:1(11Z)/14:1(9Z)/18:1(9Z)/20:1(11Z)); Coenzyme A; Cytidine monophosphate; Cytidine triphosphate; Glycerol 3-phosphate; Glycerone phosphate; Hydrogen Ion; NADP; NADPH; PA(14:1(11Z)/14:1(9Z)); PG(16:0/16:0); PGP(16:0/16:0); Palmityl-CoA; Phosphate; Pyrophosphate; Water

Steps:
1. Hydrogen Ion + Glycerone phosphate + NADPH => NADP + Glycerol 3-phosphate
2. (2E)-Hexadecenoyl-CoA + Glycerol 3-phosphate => Coenzyme A + 1-palmitoylglycerol 3-phosphate; catalyst: Glycerol-3-phosphate O-acyltransferase (GPT2, SCT1)
3. Palmityl-CoA + 1-palmitoylglycerol 3-phosphate => Coenzyme A + PA(14:1(11Z)/14:1(9Z)); catalyst: oleoyl-CoA: lysophosphatidate acyltransferase (LOA1, ALE1, TGL4, SLC1, TGL5)
4. Transport: PA(14:1(11Z)/14:1(9Z)) [Mitochondrial Outer Membrane] => PA(14:1(11Z)/14:1(9Z)) [Inner Membrane]; transporter: Ups1/Mdm35p heterodimer (UPS1, MDM35)
5. Transport: PA(14:1(11Z)/14:1(9Z)) [Endoplasmic Reticulum] => PA(14:1(11Z)/14:1(9Z)) [Mitochondrial Outer Membrane]; transporter: ERMES COMPLEX (MMM1, MDM12, MDM10, MDM34)
6. PA(14:1(11Z)/14:1(9Z)) + Cytidine triphosphate + Hydrogen Ion => CDP-DG(14:1(11Z)/14:1(9Z)) + Pyrophosphate; catalyst: Phosphatidate cytidylyltransferase (CDS1, TAM41); EC 2.7.7.41
7. CDP-DG(14:1(11Z)/14:1(9Z)) + Glycerol 3-phosphate => Cytidine monophosphate + PGP(16:0/16:0) + Hydrogen Ion; catalyst: CDP-diacylglycerol--glycerol-3-phosphate 3-phosphatidyltransferase (PGS1); EC 2.7.8.5
8. Water + PGP(16:0/16:0) => PG(16:0/16:0) + Phosphate; catalyst: Phosphatidylglycerophosphatase GEP4, mitochondrial (GEP4); EC 3.1.3.27
9. PG(16:0/16:0) + CDP-DG(18:1(9Z)/20:1(11Z)) => Cytidine monophosphate + CL(14:1(11Z)/14:1(9Z)/18:1(9Z)/20:1(11Z)) + Hydrogen Ion; catalyst: Cardiolipin synthase (CMP-forming) (CRD1); EC 2.7.8.41
10. CL(14:1(11Z)/14:1(9Z)/18:1(9Z)/20:1(11Z)) => CL(14:1(11Z)/14:1(9Z)/18:1(9Z)/20:1(11Z)) (the change is not specified)
11. CL(14:1(11Z)/14:1(9Z)/18:1(9Z)/20:1(11Z)) => 1-MLCL(0:0/16:0/16:0/16:0); catalyst: lipase Cldp1 (CENPK1137D_3078)
12. 1-MLCL(0:0/16:0/16:0/16:0) => 2-MLCL(16:0/16:0/16:0/0:0)
13. 2-MLCL(16:0/16:0/16:0/0:0) => 2-MLCL(16:0/16:0/16:0/0:0) (the change is not specified)
14. 2-MLCL(16:0/16:0/16:0/0:0) => CL(14:1(11Z)/14:1(9Z)/18:1(9Z)/20:1(11Z)); catalyst: transacylase Taz1p (CENPK1137D_1833)

References:
PMID 8196651, PMID 7961476, PMID 15210723, PMID 7476212, PMID 8789261, PMID 9169874, PMID 11544256, PMID 8196765, PMID 24374639, PMID 7608137, PMID 1332308, PMID 8972579, PMID 8203164